Naphthalene degradation in an organism or community that the file does not name
Subsystem of gapfilled_cpd00149_c0 (C-CoMP-STC/GEM-mit1002), a genome-scale metabolic model of an organism or community that the file does not name. It holds 3 reactions.
The model file names no subsystems; reactions are grouped by the subsystem or pathway that their identifiers have in BiGG, VMH, KEGG or MetaCyc, so a group may be only a fragment of its pathway.

- H2O + NAD + Salicylaldehyde <=> NADH + 2 H+ + SALC in the cytosol. salicylaldehyde:NAD+ oxidoreductase (EC 1.2.1.-, 1.2.1.65), no gene assigned.
- NADH + O2 + H+ + Naphthalene => NAD + cis-1,2-Dihydronaphthalene-1,2-diol in the cytosol. naphthalene,NADH:oxygen oxidoreductase (1,2-hydroxylating) (EC 1.14.12.12), no gene assigned.
- NAD + cis-1,2-Dihydronaphthalene-1,2-diol => NADH + H+ + 1,2-Naphthalenediol in the cytosol. cis-1,2-dihydronaphthalene-1,2-diol:NAD+ 1,2-oxidoreductase (EC 1.3.1.29), no gene assigned.